# Metabolic pathways - Gilvimarinus sp. DA14 (part 1 of 5)
KEGG pathway gil01100
Organism: Gilvimarinus sp. DA14 (Prokaryotes > Bacteria > other Gammaproteobacteria > Gilvimarinus)
Projected from a reference pathway through KEGG orthologs, so not all of it need apply to this organism.
Only part of this genome's gene assignments is listed here.
Class: Pathway map

Fatty acid biosynthesis, elongation (module M00083, complete in this genome)
1) Acetyl-[acyl-carrier protein] + Malonyl-[acyl-carrier protein] <=> Acetoacetyl-[acp]. Acetyl-[acyl-carrier protein] + Malonyl-[acyl-carrier protein] <=> Acetoacetyl-[acp] + CO2 + Acyl-carrier protein (R04355, EC 2.3.1.179). Catalysed by 3-oxoacyl-[acyl-carrier-protein] synthase II: NHM04_14885, NHM04_14890.
2) Acetoacetyl-[acp] <=> (3R)-3-Hydroxybutanoyl-[acyl-carrier protein]. (3R)-3-Hydroxybutanoyl-[acyl-carrier protein] + NADP+ <=> Acetoacetyl-[acp] + NADPH + H+ (R04533, EC 1.1.1.100). Catalysed by 3-oxoacyl-[acyl-carrier protein] reductase: NHM04_00380.
3) (3R)-3-Hydroxybutanoyl-[acyl-carrier protein] <=> But-2-enoyl-[acyl-carrier protein]. (3R)-3-Hydroxybutanoyl-[acyl-carrier protein] <=> But-2-enoyl-[acyl-carrier protein] + H2O (R04428, EC 4.2.1.59). Catalysed by 3-hydroxyacyl-[acyl-carrier protein] dehydratase / trans-2-decenoyl-[acyl-carrier protein] isomerase: fabA (NHM04_14035); 3-hydroxyacyl-[acyl-carrier-protein] dehydratase: fabZ (NHM04_01555).
4) But-2-enoyl-[acyl-carrier protein] <=> Butyryl-[acp]. Butyryl-[acp] + NAD+ <=> But-2-enoyl-[acyl-carrier protein] + NADH + H+ (R04429, EC 1.3.1.9). Catalysed by enoyl-[acyl-carrier protein] reductase / trans-2-enoyl-CoA reductase (NAD+): NHM04_05165.
5) Butyryl-[acp] + Malonyl-[acyl-carrier protein] <=> 3-Oxohexanoyl-[acp]. Butyryl-[acp] + Malonyl-[acyl-carrier protein] <=> 3-Oxohexanoyl-[acp] + CO2 + Acyl-carrier protein (R04952, EC 2.3.1.179). Catalysed by 3-oxoacyl-[acyl-carrier-protein] synthase II: NHM04_14885, NHM04_14890.
6) 3-Oxohexanoyl-[acp] <=> (3R)-3-Hydroxyhexanoyl-[acyl-carrier protein]. (3R)-3-Hydroxyhexanoyl-[acyl-carrier protein] + NADP+ <=> 3-Oxohexanoyl-[acp] + NADPH + H+ (R04953, EC 1.1.1.100). Catalysed by 3-oxoacyl-[acyl-carrier protein] reductase: NHM04_00380.
7) (3R)-3-Hydroxyhexanoyl-[acyl-carrier protein] <=> trans-Hex-2-enoyl-[acp]. (3R)-3-Hydroxyhexanoyl-[acyl-carrier protein] <=> trans-Hex-2-enoyl-[acp] + H2O (R04954, EC 4.2.1.59). Catalysed by 3-hydroxyacyl-[acyl-carrier protein] dehydratase / trans-2-decenoyl-[acyl-carrier protein] isomerase: fabA; 3-hydroxyacyl-[acyl-carrier-protein] dehydratase: fabZ.
8) trans-Hex-2-enoyl-[acp] <=> Hexanoyl-[acp]. Hexanoyl-[acp] + NAD+ <=> trans-Hex-2-enoyl-[acp] + NADH + H+ (R04955, EC 1.3.1.9). Catalysed by enoyl-[acyl-carrier protein] reductase / trans-2-enoyl-CoA reductase (NAD+): NHM04_05165.
9) Hexanoyl-[acp] + Malonyl-[acyl-carrier protein] <=> 3-Oxooctanoyl-[acp]. Hexanoyl-[acp] + Malonyl-[acyl-carrier protein] <=> 3-Oxooctanoyl-[acp] + CO2 + Acyl-carrier protein (R04957, EC 2.3.1.179). Catalysed by 3-oxoacyl-[acyl-carrier-protein] synthase II: NHM04_14885, NHM04_14890.
10) 3-Oxooctanoyl-[acp] <=> (3R)-3-Hydroxyoctanoyl-[acyl-carrier protein]. (3R)-3-Hydroxyoctanoyl-[acyl-carrier protein] + NADP+ <=> 3-Oxooctanoyl-[acp] + NADPH + H+ (R04536, EC 1.1.1.100). Catalysed by 3-oxoacyl-[acyl-carrier protein] reductase: NHM04_00380.
11) (3R)-3-Hydroxyoctanoyl-[acyl-carrier protein] <=> trans-Oct-2-enoyl-[acp]. (3R)-3-Hydroxyoctanoyl-[acyl-carrier protein] <=> trans-Oct-2-enoyl-[acp] + H2O (R04537, EC 4.2.1.59). Catalysed by 3-hydroxyacyl-[acyl-carrier protein] dehydratase / trans-2-decenoyl-[acyl-carrier protein] isomerase: fabA; 3-hydroxyacyl-[acyl-carrier-protein] dehydratase: fabZ.
12) trans-Oct-2-enoyl-[acp] <=> Octanoyl-[acp]. Octanoyl-[acp] + NAD+ <=> trans-Oct-2-enoyl-[acp] + NADH + H+ (R04958, EC 1.3.1.9). Catalysed by enoyl-[acyl-carrier protein] reductase / trans-2-enoyl-CoA reductase (NAD+): NHM04_05165.
13) Octanoyl-[acp] + Malonyl-[acyl-carrier protein] <=> 3-Oxodecanoyl-[acp]. Octanoyl-[acp] + Malonyl-[acyl-carrier protein] <=> 3-Oxodecanoyl-[acp] + CO2 + Acyl-carrier protein (R04960, EC 2.3.1.179). Catalysed by 3-oxoacyl-[acyl-carrier-protein] synthase II: NHM04_14885, NHM04_14890.
14) 3-Oxodecanoyl-[acp] <=> (3R)-3-Hydroxydecanoyl-[acyl-carrier protein]. (3R)-3-Hydroxydecanoyl-[acyl-carrier protein] + NADP+ <=> 3-Oxodecanoyl-[acp] + NADPH (R04534, EC 1.1.1.100). Catalysed by 3-oxoacyl-[acyl-carrier protein] reductase: NHM04_00380.
15) (3R)-3-Hydroxydecanoyl-[acyl-carrier protein] <=> trans-Dec-2-enoyl-[acp]. (3R)-3-Hydroxydecanoyl-[acyl-carrier protein] <=> trans-Dec-2-enoyl-[acp] + H2O (R04535, EC 4.2.1.59). Catalysed by 3-hydroxyacyl-[acyl-carrier protein] dehydratase / trans-2-decenoyl-[acyl-carrier protein] isomerase: fabA; 3-hydroxyacyl-[acyl-carrier-protein] dehydratase: fabZ.
16) trans-Dec-2-enoyl-[acp] <=> Decanoyl-[acp]. Decanoyl-[acp] + NAD+ <=> trans-Dec-2-enoyl-[acp] + NADH + H+ (R04961, EC 1.3.1.9). Catalysed by enoyl-[acyl-carrier protein] reductase / trans-2-enoyl-CoA reductase (NAD+): NHM04_05165.
17) Decanoyl-[acp] + Malonyl-[acyl-carrier protein] <=> 3-Oxododecanoyl-[acp]. Decanoyl-[acp] + Malonyl-[acyl-carrier protein] <=> 3-Oxododecanoyl-[acp] + CO2 + Acyl-carrier protein (R04963, EC 2.3.1.179). Catalysed by 3-oxoacyl-[acyl-carrier-protein] synthase II: NHM04_14885, NHM04_14890.
18) 3-Oxododecanoyl-[acp] <=> (3R)-3-Hydroxydodecanoyl-[acyl-carrier protein]. (3R)-3-Hydroxydodecanoyl-[acyl-carrier protein] + NADP+ <=> 3-Oxododecanoyl-[acp] + NADPH + H+ (R04964, EC 1.1.1.100). Catalysed by 3-oxoacyl-[acyl-carrier protein] reductase: NHM04_00380.
19) (3R)-3-Hydroxydodecanoyl-[acyl-carrier protein] <=> trans-Dodec-2-enoyl-[acp]. (3R)-3-Hydroxydodecanoyl-[acyl-carrier protein] <=> trans-Dodec-2-enoyl-[acp] + H2O (R04965, EC 4.2.1.59). Catalysed by 3-hydroxyacyl-[acyl-carrier protein] dehydratase / trans-2-decenoyl-[acyl-carrier protein] isomerase: fabA; 3-hydroxyacyl-[acyl-carrier-protein] dehydratase: fabZ.
20) trans-Dodec-2-enoyl-[acp] <=> Dodecanoyl-[acyl-carrier protein]. Dodecanoyl-[acyl-carrier protein] + NAD+ <=> trans-Dodec-2-enoyl-[acp] + NADH + H+ (R04724, EC 1.3.1.9). Catalysed by enoyl-[acyl-carrier protein] reductase / trans-2-enoyl-CoA reductase (NAD+): NHM04_05165.
21) Dodecanoyl-[acyl-carrier protein] + Malonyl-[acyl-carrier protein] <=> 3-Oxotetradecanoyl-[acp]. Dodecanoyl-[acyl-carrier protein] + Malonyl-[acyl-carrier protein] <=> 3-Oxotetradecanoyl-[acp] + CO2 + Acyl-carrier protein (R04726, EC 2.3.1.179). Catalysed by 3-oxoacyl-[acyl-carrier-protein] synthase II: NHM04_14885, NHM04_14890.
22) 3-Oxotetradecanoyl-[acp] <=> (3R)-3-Hydroxytetradecanoyl-[acyl-carrier protein]. (3R)-3-Hydroxytetradecanoyl-[acyl-carrier protein] + NADP+ <=> 3-Oxotetradecanoyl-[acp] + NADPH + H+ (R04566, EC 1.1.1.100). Catalysed by 3-oxoacyl-[acyl-carrier protein] reductase: NHM04_00380.
23) (3R)-3-Hydroxytetradecanoyl-[acyl-carrier protein] <=> trans-Tetradec-2-enoyl-[acp]. (3R)-3-Hydroxytetradecanoyl-[acyl-carrier protein] <=> trans-Tetradec-2-enoyl-[acp] + H2O (R04568, EC 4.2.1.59). Catalysed by 3-hydroxyacyl-[acyl-carrier protein] dehydratase / trans-2-decenoyl-[acyl-carrier protein] isomerase: fabA; 3-hydroxyacyl-[acyl-carrier-protein] dehydratase: fabZ.
24) trans-Tetradec-2-enoyl-[acp] <=> Tetradecanoyl-[acp]. Tetradecanoyl-[acp] + NAD+ <=> trans-Tetradec-2-enoyl-[acp] + NADH + H+ (R04966, EC 1.3.1.9). Catalysed by enoyl-[acyl-carrier protein] reductase / trans-2-enoyl-CoA reductase (NAD+): NHM04_05165.
25) Tetradecanoyl-[acp] + Malonyl-[acyl-carrier protein] <=> 3-Oxohexadecanoyl-[acp]. Tetradecanoyl-[acp] + Malonyl-[acyl-carrier protein] <=> 3-Oxohexadecanoyl-[acp] + CO2 + Acyl-carrier protein (R04968, EC 2.3.1.179). Catalysed by 3-oxoacyl-[acyl-carrier-protein] synthase II: NHM04_14885, NHM04_14890.
26) 3-Oxohexadecanoyl-[acp] <=> (3R)-3-Hydroxypalmitoyl-[acyl-carrier protein]. (3R)-3-Hydroxypalmitoyl-[acyl-carrier protein] + NADP+ <=> 3-Oxohexadecanoyl-[acp] + NADPH + H+ (R04543, EC 1.1.1.100). Catalysed by 3-oxoacyl-[acyl-carrier protein] reductase: NHM04_00380.
27) (3R)-3-Hydroxypalmitoyl-[acyl-carrier protein] <=> trans-Hexadec-2-enoyl-[acp]. (3R)-3-Hydroxypalmitoyl-[acyl-carrier protein] <=> trans-Hexadec-2-enoyl-[acp] + H2O (R04544, EC 4.2.1.59). Catalysed by 3-hydroxyacyl-[acyl-carrier protein] dehydratase / trans-2-decenoyl-[acyl-carrier protein] isomerase: fabA; 3-hydroxyacyl-[acyl-carrier-protein] dehydratase: fabZ.
28) trans-Hexadec-2-enoyl-[acp] <=> Hexadecanoyl-[acp]. Hexadecanoyl-[acp] + NAD+ <=> trans-Hexadec-2-enoyl-[acp] + NADH + H+ (R04969, EC 1.3.1.9). Catalysed by enoyl-[acyl-carrier protein] reductase / trans-2-enoyl-CoA reductase (NAD+): NHM04_05165.

beta-Oxidation (module M00087, complete in this genome)
1) Palmitoyl-CoA <=> trans-Hexadec-2-enoyl-CoA. Palmitoyl-CoA + FAD <=> trans-Hexadec-2-enoyl-CoA + FADH2 (R01279, EC 1.3.99.-). Catalysed by acyl-CoA dehydrogenase: NHM04_11980.
2) trans-Hexadec-2-enoyl-CoA <=> (S)-3-Hydroxyhexadecanoyl-CoA. (S)-3-Hydroxyhexadecanoyl-CoA <=> trans-Hexadec-2-enoyl-CoA + H2O (R04738, EC 4.2.1.17). Catalysed by 3-hydroxyacyl-CoA dehydrogenase / enoyl-CoA hydratase / 3-hydroxybutyryl-CoA epimerase / enoyl-CoA isomerase: fadB (NHM04_01860).
3) (S)-3-Hydroxyhexadecanoyl-CoA <=> 3-Oxopalmitoyl-CoA. (S)-3-Hydroxyhexadecanoyl-CoA + NAD+ <=> 3-Oxopalmitoyl-CoA + NADH + H+ (R04737, EC 1.1.1.35). Catalysed by 3-hydroxyacyl-CoA dehydrogenase / enoyl-CoA hydratase / 3-hydroxybutyryl-CoA epimerase / enoyl-CoA isomerase: fadB.
4) 3-Oxopalmitoyl-CoA <=> Tetradecanoyl-CoA + Acetyl-CoA. Tetradecanoyl-CoA + Acetyl-CoA <=> CoA + 3-Oxopalmitoyl-CoA (R03991, EC 2.3.1.16). Catalysed by acetyl-CoA acyltransferase: fadA (NHM04_01865).
5) Tetradecanoyl-CoA <=> trans-Tetradec-2-enoyl-CoA. Tetradecanoyl-CoA + FAD <=> trans-Tetradec-2-enoyl-CoA + FADH2 (R03990, EC 1.3.99.-). Catalysed by acyl-CoA dehydrogenase: NHM04_11980.
6) trans-Tetradec-2-enoyl-CoA <=> (S)-3-Hydroxytetradecanoyl-CoA. (S)-3-Hydroxytetradecanoyl-CoA <=> trans-Tetradec-2-enoyl-CoA + H2O (R04740, EC 4.2.1.17). Catalysed by 3-hydroxyacyl-CoA dehydrogenase / enoyl-CoA hydratase / 3-hydroxybutyryl-CoA epimerase / enoyl-CoA isomerase: fadB.
7) (S)-3-Hydroxytetradecanoyl-CoA <=> 3-Oxotetradecanoyl-CoA. (S)-3-Hydroxytetradecanoyl-CoA + NAD+ <=> 3-Oxotetradecanoyl-CoA + NADH (R04739, EC 1.1.1.35). Catalysed by 3-hydroxyacyl-CoA dehydrogenase / enoyl-CoA hydratase / 3-hydroxybutyryl-CoA epimerase / enoyl-CoA isomerase: fadB.
8) 3-Oxotetradecanoyl-CoA <=> Lauroyl-CoA + Acetyl-CoA. Lauroyl-CoA + Acetyl-CoA <=> CoA + 3-Oxotetradecanoyl-CoA (R03858, EC 2.3.1.16). Catalysed by acetyl-CoA acyltransferase: fadA.
9) Lauroyl-CoA <=> 2-trans-Dodecenoyl-CoA. Lauroyl-CoA + FAD <=> 2-trans-Dodecenoyl-CoA + FADH2 (R03857, EC 1.3.99.-). Catalysed by acyl-CoA dehydrogenase: NHM04_11980.
10) 2-trans-Dodecenoyl-CoA <=> (S)-3-Hydroxydodecanoyl-CoA. (S)-3-Hydroxydodecanoyl-CoA <=> 2-trans-Dodecenoyl-CoA + H2O (R04170, EC 4.2.1.17). Catalysed by 3-hydroxyacyl-CoA dehydrogenase / enoyl-CoA hydratase / 3-hydroxybutyryl-CoA epimerase / enoyl-CoA isomerase: fadB.
11) (S)-3-Hydroxydodecanoyl-CoA <=> 3-Oxododecanoyl-CoA. (S)-3-Hydroxydodecanoyl-CoA + NAD+ <=> 3-Oxododecanoyl-CoA + NADH + H+ (R04741, EC 1.1.1.35). Catalysed by 3-hydroxyacyl-CoA dehydrogenase / enoyl-CoA hydratase / 3-hydroxybutyryl-CoA epimerase / enoyl-CoA isomerase: fadB.
12) 3-Oxododecanoyl-CoA <=> Decanoyl-CoA + Acetyl-CoA. Decanoyl-CoA + Acetyl-CoA <=> CoA + 3-Oxododecanoyl-CoA (R04742, EC 2.3.1.16). Catalysed by acetyl-CoA acyltransferase: fadA.
13) Decanoyl-CoA <=> trans-Dec-2-enoyl-CoA. Decanoyl-CoA + FAD <=> trans-Dec-2-enoyl-CoA + FADH2 (R04754, EC 1.3.99.-). Catalysed by acyl-CoA dehydrogenase: NHM04_11980.
14) trans-Dec-2-enoyl-CoA <=> (S)-Hydroxydecanoyl-CoA. (S)-Hydroxydecanoyl-CoA <=> trans-Dec-2-enoyl-CoA + H2O (R04744, EC 4.2.1.17). Catalysed by 3-hydroxyacyl-CoA dehydrogenase / enoyl-CoA hydratase / 3-hydroxybutyryl-CoA epimerase / enoyl-CoA isomerase: fadB.
15) (S)-Hydroxydecanoyl-CoA <=> 3-Oxodecanoyl-CoA. Reaction R04743.
16) 3-Oxodecanoyl-CoA <=> Octanoyl-CoA + Acetyl-CoA. Octanoyl-CoA + Acetyl-CoA <=> CoA + 3-Oxodecanoyl-CoA (R03778, EC 2.3.1.16). Catalysed by acetyl-CoA acyltransferase: fadA.
17) Octanoyl-CoA <=> trans-Oct-2-enoyl-CoA. Octanoyl-CoA + FAD <=> trans-Oct-2-enoyl-CoA + FADH2 (R03777, EC 1.3.99.-). Catalysed by acyl-CoA dehydrogenase: NHM04_11980.
18) trans-Oct-2-enoyl-CoA <=> (S)-3-Hydroxyoctanoyl-CoA. (S)-3-Hydroxyoctanoyl-CoA <=> trans-Oct-2-enoyl-CoA + H2O (R04746, EC 4.2.1.17). Catalysed by 3-hydroxyacyl-CoA dehydrogenase / enoyl-CoA hydratase / 3-hydroxybutyryl-CoA epimerase / enoyl-CoA isomerase: fadB.
19) (S)-3-Hydroxyoctanoyl-CoA <=> 3-Oxooctanoyl-CoA. (S)-3-Hydroxyoctanoyl-CoA + NAD+ <=> 3-Oxooctanoyl-CoA + NADH + H+ (R04745, EC 1.1.1.35). Catalysed by 3-hydroxyacyl-CoA dehydrogenase / enoyl-CoA hydratase / 3-hydroxybutyryl-CoA epimerase / enoyl-CoA isomerase: fadB.
20) 3-Oxooctanoyl-CoA <=> Hexanoyl-CoA + Acetyl-CoA. Hexanoyl-CoA + Acetyl-CoA <=> CoA + 3-Oxooctanoyl-CoA (R04747, EC 2.3.1.16). Catalysed by acetyl-CoA acyltransferase: fadA.
21) Hexanoyl-CoA <=> trans-Hex-2-enoyl-CoA. Hexanoyl-CoA + FAD <=> trans-Hex-2-enoyl-CoA + FADH2 (R04751, EC 1.3.99.-). Catalysed by acyl-CoA dehydrogenase: NHM04_11980.
22) trans-Hex-2-enoyl-CoA <=> (S)-Hydroxyhexanoyl-CoA. (S)-Hydroxyhexanoyl-CoA <=> trans-Hex-2-enoyl-CoA + H2O (R04749, EC 4.2.1.17). Catalysed by 3-hydroxyacyl-CoA dehydrogenase / enoyl-CoA hydratase / 3-hydroxybutyryl-CoA epimerase / enoyl-CoA isomerase: fadB.
23) (S)-Hydroxyhexanoyl-CoA <=> 3-Oxohexanoyl-CoA. (S)-Hydroxyhexanoyl-CoA + NAD+ <=> 3-Oxohexanoyl-CoA + NADH + H+ (R04748, EC 1.1.1.35). Catalysed by 3-hydroxyacyl-CoA dehydrogenase / enoyl-CoA hydratase / 3-hydroxybutyryl-CoA epimerase / enoyl-CoA isomerase: fadB.
24) 3-Oxohexanoyl-CoA <=> Butanoyl-CoA + Acetyl-CoA. Acetyl-CoA + Butanoyl-CoA <=> CoA + 3-Oxohexanoyl-CoA (R01177, EC 2.3.1.16, 2.3.1.9). Catalysed by acetyl-CoA C-acetyltransferase: NHM04_08035; acetyl-CoA acyltransferase: fadA.
25) Butanoyl-CoA <=> Crotonoyl-CoA. Butanoyl-CoA + FAD <=> FADH2 + Crotonoyl-CoA (R01175, EC 1.3.99.-). Catalysed by acyl-CoA dehydrogenase: NHM04_11980.
26) Crotonoyl-CoA <=> (S)-3-Hydroxybutanoyl-CoA. (S)-3-Hydroxybutanoyl-CoA <=> Crotonoyl-CoA + H2O (R03026, EC 4.2.1.17). Catalysed by 3-hydroxyacyl-CoA dehydrogenase / enoyl-CoA hydratase / 3-hydroxybutyryl-CoA epimerase / enoyl-CoA isomerase: fadB.
27) (S)-3-Hydroxybutanoyl-CoA <=> Acetoacetyl-CoA. (S)-3-Hydroxybutanoyl-CoA + NAD+ <=> Acetoacetyl-CoA + NADH + H+ (R01975, EC 1.1.1.35). Catalysed by 3-hydroxyacyl-CoA dehydrogenase / enoyl-CoA hydratase / 3-hydroxybutyryl-CoA epimerase / enoyl-CoA isomerase: fadB.
28) Acetoacetyl-CoA <=> Acetyl-CoA. 2 Acetyl-CoA <=> CoA + Acetoacetyl-CoA (R00238, EC 2.3.1.16, 2.3.1.9). Catalysed by acetyl-CoA C-acetyltransferase: NHM04_08035; acetyl-CoA acyltransferase: fadA.

Pentose phosphate pathway (Pentose phosphate cycle) (module M00004, complete in this genome)
1) beta-D-Glucose 6-phosphate <=> D-Glucono-1,5-lactone 6-phosphate. beta-D-Glucose 6-phosphate + NADP+ <=> D-Glucono-1,5-lactone 6-phosphate + NADPH + H+ (R02736, EC 1.1.1.363, 1.1.1.49). Catalysed by glucose-6-phosphate 1-dehydrogenase: zwf (NHM04_01150). Alternatively: beta-D-Glucose 6-phosphate + NAD+ <=> D-Glucono-1,5-lactone 6-phosphate + NADH + H+ (R10907, EC 1.1.1.363). Catalysed by glucose-6-phosphate 1-dehydrogenase: zwf.
2) D-Glucono-1,5-lactone 6-phosphate <=> 6-Phospho-D-gluconate. D-Glucono-1,5-lactone 6-phosphate + H2O <=> 6-Phospho-D-gluconate (R02035, EC 3.1.1.31). Catalysed by 6-phosphogluconolactonase: pgl (NHM04_01155).
3) 6-Phospho-D-gluconate <=> D-Ribulose 5-phosphate. 6-Phospho-D-gluconate + NADP+ <=> D-Ribulose 5-phosphate + CO2 + NADPH + H+ (R01528, EC 1.1.1.44). Catalysed by 6-phosphogluconate dehydrogenase: gnd (NHM04_07500). Alternatively: 6-Phospho-D-gluconate + NAD+ <=> D-Ribulose 5-phosphate + CO2 + NADH + H+ (R10221, EC 1.1.1.343). Catalysed by 6-phosphogluconate dehydrogenase: gnd.
4) D-Ribulose 5-phosphate <=> D-Xylulose 5-phosphate (R01529, EC 5.1.3.1). Catalysed by ribulose-phosphate 3-epimerase: rpe (NHM04_15335).
5) From the product of step 3: D-Ribulose 5-phosphate <=> D-Ribose 5-phosphate. D-Ribose 5-phosphate <=> D-Ribulose 5-phosphate (R01056, EC 5.3.1.6). Catalysed by ribose 5-phosphate isomerase A: rpiA (NHM04_12185).
6) D-Ribose 5-phosphate + D-Xylulose 5-phosphate <=> Sedoheptulose 7-phosphate + D-Glyceraldehyde 3-phosphate. Sedoheptulose 7-phosphate + D-Glyceraldehyde 3-phosphate <=> D-Ribose 5-phosphate + D-Xylulose 5-phosphate (R01641, EC 2.2.1.1). Catalysed by transketolase: tkt (NHM04_09325).
7) Sedoheptulose 7-phosphate + D-Glyceraldehyde 3-phosphate <=> D-Erythrose 4-phosphate + D-Fructose 6-phosphate (R08575, EC 2.2.1.2). Catalysed by transaldolase: tal (NHM04_05015).
8) D-Erythrose 4-phosphate + D-Xylulose 5-phosphate <=> D-Fructose 6-phosphate + D-Glyceraldehyde 3-phosphate. D-Fructose 6-phosphate + D-Glyceraldehyde 3-phosphate <=> D-Erythrose 4-phosphate + D-Xylulose 5-phosphate (R01067, EC 2.2.1.1). Catalysed by transketolase: tkt.
9) D-Fructose 6-phosphate <=> alpha-D-Glucose 6-phosphate. alpha-D-Glucose 6-phosphate <=> D-Fructose 6-phosphate (R13199, EC 5.3.1.9). Catalysed by glucose-6-phosphate isomerase: pgi (NHM04_01140).
10) alpha-D-Glucose 6-phosphate <=> beta-D-Glucose 6-phosphate (R02739, EC 5.1.3.15, 5.3.1.9). Catalysed by glucose-6-phosphate 1-epimerase: NHM04_01225; glucose-6-phosphate isomerase: pgi.

Citrate cycle (TCA cycle, Krebs cycle) (module M00009, complete in this genome)
1) Acetyl-CoA + Oxaloacetate <=> Citrate. Citrate + CoA <=> Acetyl-CoA + H2O + Oxaloacetate (R00351, EC 2.3.3.1). Catalysed by citrate synthase: NHM04_00640.
2) Citrate <=> Isocitrate. Citrate <=> cis-Aconitate + H2O (R01325, EC 4.2.1.3). Catalysed by aconitate hydratase: acnA (NHM04_10385); aconitate hydratase 2 / 2-methylisocitrate dehydratase: acnB (NHM04_02775). Then: Isocitrate <=> cis-Aconitate + H2O (R01900, EC 4.2.1.3). Catalysed by aconitate hydratase: acnA; aconitate hydratase 2 / 2-methylisocitrate dehydratase: acnB. Alternatively: Citrate <=> Isocitrate (R01324, EC 4.2.1.3). Catalysed by aconitate hydratase: acnA; aconitate hydratase 2 / 2-methylisocitrate dehydratase: acnB.
3) Isocitrate <=> 2-Oxoglutarate. Isocitrate + NADP+ <=> Oxalosuccinate + NADPH + H+ (R01899, EC 1.1.1.42). Catalysed by isocitrate dehydrogenase: NHM04_13695. Then: Oxalosuccinate <=> 2-Oxoglutarate + CO2 (R00268, EC 1.1.1.42). Catalysed by isocitrate dehydrogenase: NHM04_13695. Alternatively: Isocitrate + NADP+ <=> 2-Oxoglutarate + CO2 + NADPH + H+ (R00267, EC 1.1.1.42). Catalysed by isocitrate dehydrogenase: NHM04_13695.
4) 2-Oxoglutarate + Enzyme N6-(lipoyl)lysine => [Dihydrolipoyllysine-residue succinyltransferase] S-succinyldihydrolipoyllysine. 2-Oxoglutarate + Thiamin diphosphate <=> 3-Carboxy-1-hydroxypropyl-ThPP + CO2 (R00621, EC 1.2.4.2). Catalysed by 2-oxoglutarate dehydrogenase E1 component: NHM04_00665. Then: 3-Carboxy-1-hydroxypropyl-ThPP + Enzyme N6-(lipoyl)lysine <=> [Dihydrolipoyllysine-residue succinyltransferase] S-succinyldihydrolipoyllysine + Thiamin diphosphate (R03316, EC 1.2.4.2). Catalysed by 2-oxoglutarate dehydrogenase E1 component: NHM04_00665. Alternatively: 2-Oxoglutarate + Enzyme N6-(lipoyl)lysine <=> [Dihydrolipoyllysine-residue succinyltransferase] S-succinyldihydrolipoyllysine + CO2 (R01700, EC 1.2.4.2). Catalysed by 2-oxoglutarate dehydrogenase E1 component: NHM04_00665.
5) [Dihydrolipoyllysine-residue succinyltransferase] S-succinyldihydrolipoyllysine => Succinyl-CoA + Enzyme N6-(dihydrolipoyl)lysine. Succinyl-CoA + Enzyme N6-(dihydrolipoyl)lysine <=> CoA + [Dihydrolipoyllysine-residue succinyltransferase] S-succinyldihydrolipoyllysine (R02570, EC 2.3.1.61). Catalysed by 2-oxoglutarate dehydrogenase E2 component (dihydrolipoamide succinyltransferase): odhB (NHM04_00670).
6) Enzyme N6-(dihydrolipoyl)lysine <=> Enzyme N6-(lipoyl)lysine. Enzyme N6-(dihydrolipoyl)lysine + NAD+ <=> Enzyme N6-(lipoyl)lysine + NADH + H+ (R07618, EC 1.8.1.4). Catalysed by dihydrolipoyl dehydrogenase: lpdA (NHM04_00675).
7) Succinyl-CoA <=> Succinate. ATP + Succinate + CoA <=> ADP + Orthophosphate + Succinyl-CoA (R00405, EC 6.2.1.5). Catalysed by succinyl-CoA synthetase alpha subunit: sucD (NHM04_00685); succinyl-CoA synthetase beta subunit: sucC (NHM04_00680).
8) Succinate <=> Fumarate. Quinone + Succinate <=> Hydroquinone + Fumarate (R02164, EC 1.3.5.1). Catalysed by succinate dehydrogenase flavoprotein subunit: sdhA (NHM04_00655); succinate dehydrogenase iron-sulfur subunit: NHM04_00660; succinate dehydrogenase cytochrome b subunit: sdhC (NHM04_00645); succinate dehydrogenase membrane anchor subunit: sdhD (NHM04_00650).
9) Fumarate <=> (S)-Malate. (S)-Malate <=> Fumarate + H2O (R01082, EC 4.2.1.2). Catalysed by fumarate hydratase, class I: NHM04_16430; fumarate hydratase, class II: NHM04_02100.
10) (S)-Malate <=> Oxaloacetate. (S)-Malate + NAD+ <=> Oxaloacetate + NADH + H+ (R00342, EC 1.1.1.37). Catalysed by malate dehydrogenase: NHM04_17140.

Valine/isoleucine biosynthesis, pyruvate => valine / 2-oxobutanoate => isoleucine (module M00019, complete in this genome)
1) Pyruvate <=> (S)-2-Acetolactate. (S)-2-Acetolactate + CO2 <=> 2 Pyruvate (R00226, EC 2.2.1.6). Catalysed by acetolactate synthase I/III small subunit: ilvN (NHM04_08110).
2) (S)-2-Acetolactate <=> 3-Hydroxy-3-methyl-2-oxobutanoic acid (R05071, EC 1.1.1.86). Catalysed by ketol-acid reductoisomerase: ilvC (NHM04_07315).
3) 3-Hydroxy-3-methyl-2-oxobutanoic acid => (R)-2,3-Dihydroxy-3-methylbutanoate. (R)-2,3-Dihydroxy-3-methylbutanoate + NADP+ <=> 3-Hydroxy-3-methyl-2-oxobutanoic acid + NADPH + H+ (R04440, EC 1.1.1.86). Catalysed by ketol-acid reductoisomerase: ilvC.
Alternative to steps 2-3: (S)-2-Acetolactate => (R)-2,3-Dihydroxy-3-methylbutanoate. (R)-2,3-Dihydroxy-3-methylbutanoate + NADP+ <=> (S)-2-Acetolactate + NADPH + H+ (R04439, EC 1.1.1.86). Catalysed by ketol-acid reductoisomerase: ilvC.
4) (R)-2,3-Dihydroxy-3-methylbutanoate <=> 3-Methyl-2-oxobutanoic acid. (R)-2,3-Dihydroxy-3-methylbutanoate <=> 3-Methyl-2-oxobutanoic acid + H2O (R04441, EC 4.2.1.9). Catalysed by dihydroxy-acid dehydratase: ilvD (NHM04_07810), ilvD (NHM04_11110).
5) 3-Methyl-2-oxobutanoic acid <=> L-Valine. L-Valine + 2-Oxoglutarate <=> 3-Methyl-2-oxobutanoic acid + L-Glutamate (R01214, EC 2.6.1.42). Catalysed by branched-chain amino acid aminotransferase: NHM04_07775.
6) New starting compound: 2-Oxobutanoate <=> (S)-2-Aceto-2-hydroxybutanoate. Pyruvate + 2-Oxobutanoate <=> (S)-2-Aceto-2-hydroxybutanoate + CO2 (R08648, EC 2.2.1.6). Catalysed by acetolactate synthase I/III small subunit: ilvN.
7) (S)-2-Aceto-2-hydroxybutanoate <=> (R)-3-Hydroxy-3-methyl-2-oxopentanoate (R05069, EC 1.1.1.86). Catalysed by ketol-acid reductoisomerase: ilvC.
8) (R)-3-Hydroxy-3-methyl-2-oxopentanoate => (R)-2,3-Dihydroxy-3-methylpentanoate. (R)-2,3-Dihydroxy-3-methylpentanoate + NADP+ <=> (R)-3-Hydroxy-3-methyl-2-oxopentanoate + NADPH + H+ (R05068, EC 1.1.1.86). Catalysed by ketol-acid reductoisomerase: ilvC.
9) (R)-2,3-Dihydroxy-3-methylpentanoate <=> (S)-3-Methyl-2-oxopentanoic acid. (R)-2,3-Dihydroxy-3-methylpentanoate <=> (S)-3-Methyl-2-oxopentanoic acid + H2O (R05070, EC 4.2.1.9). Catalysed by dihydroxy-acid dehydratase: ilvD.
10) (S)-3-Methyl-2-oxopentanoic acid <=> L-Isoleucine. L-Isoleucine + 2-Oxoglutarate <=> (S)-3-Methyl-2-oxopentanoic acid + L-Glutamate (R02199, EC 2.6.1.42). Catalysed by branched-chain amino acid aminotransferase: NHM04_07775.

Heme biosynthesis, plants and bacteria, glutamate => heme (module M00121, complete in this genome)
1) L-Glutamate <=> L-Glutamyl-tRNA(Glu). tRNA(Glu) + L-Glutamate + ATP <=> L-Glutamyl-tRNA(Glu) + Diphosphate + AMP (R05578, EC 6.1.1.17). Catalysed by glutamyl-tRNA synthetase: gltX (NHM04_00300).
2) L-Glutamyl-tRNA(Glu) <=> (S)-4-Amino-5-oxopentanoate. L-Glutamyl-tRNA(Glu) + NADPH + H+ <=> (S)-4-Amino-5-oxopentanoate + tRNA(Glu) + NADP+ (R04109, EC 1.2.1.70). Catalysed by glutamyl-tRNA reductase: hemA (NHM04_05830).
3) (S)-4-Amino-5-oxopentanoate <=> 5-Aminolevulinate. 5-Aminolevulinate <=> (S)-4-Amino-5-oxopentanoate (R02272, EC 5.4.3.8). Catalysed by glutamate-1-semialdehyde 2,1-aminomutase: hemL (NHM04_13025).
4) 5-Aminolevulinate <=> Porphobilinogen. 2 5-Aminolevulinate <=> Porphobilinogen + 2 H2O (R00036, EC 4.2.1.24). Catalysed by porphobilinogen synthase: hemB (NHM04_02470).
5) Porphobilinogen <=> Hydroxymethylbilane. 4 Porphobilinogen + H2O <=> Hydroxymethylbilane + 4 Ammonia (R00084, EC 2.5.1.61). Catalysed by hydroxymethylbilane synthase: hemC (NHM04_09445).
6) Hydroxymethylbilane <=> Uroporphyrinogen III. Hydroxymethylbilane <=> Uroporphyrinogen III + H2O (R03165, EC 4.2.1.75). Catalysed by uroporphyrinogen-III synthase: NHM04_09440.
7) Uroporphyrinogen III <=> Coproporphyrinogen III. Uroporphyrinogen III <=> Coproporphyrinogen III + 4 CO2 (R03197, EC 4.1.1.37). Catalysed by uroporphyrinogen decarboxylase: hemE (NHM04_07645).
8) Coproporphyrinogen III <=> Protoporphyrinogen IX. Coproporphyrinogen III + Oxygen <=> Protoporphyrinogen IX + 2 CO2 + 2 H2O (R03220, EC 1.3.3.3). Catalysed by coproporphyrinogen III oxidase: hemF (NHM04_11515). Alternatively: Coproporphyrinogen III + 2 S-Adenosyl-L-methionine <=> Protoporphyrinogen IX + 2 CO2 + 2 L-Methionine + 2 5'-Deoxyadenosine (R06895, EC 1.3.98.3). Catalysed by oxygen-independent coproporphyrinogen III oxidase: hemN (NHM04_17055).
9) Protoporphyrinogen IX <=> Protoporphyrin. Protoporphyrinogen IX + 3 Acceptor <=> Protoporphyrin + 3 Reduced acceptor (R12605, EC 1.3.99.-). Catalysed by protoporphyrinogen IX oxidase: NHM04_00010.
10) Protoporphyrin <=> Heme. Protoporphyrin + Fe2+ <=> Heme + 2 H+ (R00310, EC 4.98.1.1). Catalysed by protoporphyrin/coproporphyrin ferrochelatase: hemH (NHM04_08680).

De novo purine biosynthesis, PRPP + glutamine => IMP (module M00048, complete in this genome)
1) 5-Phospho-alpha-D-ribose 1-diphosphate + L-Glutamine <=> 5-Phosphoribosylamine. 5-Phosphoribosylamine + Diphosphate + L-Glutamate <=> L-Glutamine + 5-Phospho-alpha-D-ribose 1-diphosphate + H2O (R01072, EC 2.4.2.14). Catalysed by amidophosphoribosyltransferase: purF (NHM04_04040).
2) 5-Phosphoribosylamine <=> 5'-Phosphoribosylglycinamide. ATP + 5-Phosphoribosylamine + Glycine <=> ADP + Orthophosphate + 5'-Phosphoribosylglycinamide (R04144, EC 6.3.4.13). Catalysed by phosphoribosylamine---glycine ligase: purD (NHM04_06870).
3) 5'-Phosphoribosylglycinamide <=> 5'-Phosphoribosyl-N-formylglycinamide. 10-Formyltetrahydrofolate + 5'-Phosphoribosylglycinamide <=> Tetrahydrofolate + 5'-Phosphoribosyl-N-formylglycinamide (R04325, EC 2.1.2.2). Catalysed by phosphoribosylglycinamide formyltransferase 1: purN (NHM04_17255).
4) 5'-Phosphoribosyl-N-formylglycinamide <=> 2-(Formamido)-N1-(5'-phosphoribosyl)acetamidine. ATP + 5'-Phosphoribosyl-N-formylglycinamide + L-Glutamine + H2O <=> ADP + Orthophosphate + 2-(Formamido)-N1-(5'-phosphoribosyl)acetamidine + L-Glutamate (R04463, EC 6.3.5.3). Catalysed by phosphoribosylformylglycinamidine synthase: purL (NHM04_06565).
5) 2-(Formamido)-N1-(5'-phosphoribosyl)acetamidine <=> Aminoimidazole ribotide. ATP + 2-(Formamido)-N1-(5'-phosphoribosyl)acetamidine <=> ADP + Orthophosphate + Aminoimidazole ribotide (R04208, EC 6.3.3.1). Catalysed by phosphoribosylformylglycinamidine cyclo-ligase: purM (NHM04_17260).
6) Aminoimidazole ribotide <=> 5-Carboxyamino-1-(5-phospho-D-ribosyl)imidazole. Reaction R07404.
7) 5-Carboxyamino-1-(5-phospho-D-ribosyl)imidazole <=> 1-(5-Phospho-D-ribosyl)-5-amino-4-imidazolecarboxylate (R07405, EC 5.4.99.18). Catalysed by 5-(carboxyamino)imidazole ribonucleotide mutase: purE (NHM04_02145).
8) 1-(5-Phospho-D-ribosyl)-5-amino-4-imidazolecarboxylate <=> 1-(5'-Phosphoribosyl)-5-amino-4-(N-succinocarboxamide)-imidazole. ATP + 1-(5-Phospho-D-ribosyl)-5-amino-4-imidazolecarboxylate + L-Aspartate <=> ADP + Orthophosphate + 1-(5'-Phosphoribosyl)-5-amino-4-(N-succinocarboxamide)-imidazole (R04591, EC 6.3.2.6). Catalysed by phosphoribosylaminoimidazole-succinocarboxamide synthase: NHM04_04530.
9) 1-(5'-Phosphoribosyl)-5-amino-4-(N-succinocarboxamide)-imidazole <=> 1-(5'-Phosphoribosyl)-5-amino-4-imidazolecarboxamide. 1-(5'-Phosphoribosyl)-5-amino-4-(N-succinocarboxamide)-imidazole <=> Fumarate + 1-(5'-Phosphoribosyl)-5-amino-4-imidazolecarboxamide (R04559, EC 4.3.2.2). Catalysed by adenylosuccinate lyase: purB (NHM04_00525).
10) 1-(5'-Phosphoribosyl)-5-amino-4-imidazolecarboxamide <=> 1-(5'-Phosphoribosyl)-5-formamido-4-imidazolecarboxamide. 10-Formyltetrahydrofolate + 1-(5'-Phosphoribosyl)-5-amino-4-imidazolecarboxamide <=> Tetrahydrofolate + 1-(5'-Phosphoribosyl)-5-formamido-4-imidazolecarboxamide (R04560, EC 2.1.2.3). Catalysed by phosphoribosylaminoimidazolecarboxamide formyltransferase / IMP cyclohydrolase: purH (NHM04_06865).
11) 1-(5'-Phosphoribosyl)-5-formamido-4-imidazolecarboxamide <=> IMP. IMP + H2O <=> 1-(5'-Phosphoribosyl)-5-formamido-4-imidazolecarboxamide (R01127, EC 3.5.4.10). Catalysed by phosphoribosylaminoimidazolecarboxamide formyltransferase / IMP cyclohydrolase: purH.

Lysine biosynthesis, succinyl-DAP pathway, aspartate => lysine (module M00016, complete in this genome)
1) L-Aspartate <=> 4-Phospho-L-aspartate. ATP + L-Aspartate <=> ADP + 4-Phospho-L-aspartate (R00480, EC 2.7.2.4). Catalysed by aspartate kinase: NHM04_01190, NHM04_01615, NHM04_12825.
2) 4-Phospho-L-aspartate <=> L-Aspartate 4-semialdehyde. L-Aspartate 4-semialdehyde + Orthophosphate + NADP+ <=> 4-Phospho-L-aspartate + NADPH + H+ (R02291, EC 1.2.1.11). Catalysed by aspartate-semialdehyde dehydrogenase: asd (NHM04_04090).
3) L-Aspartate 4-semialdehyde <=> (2S,4S)-4-Hydroxy-2,3,4,5-tetrahydrodipicolinate. L-Aspartate 4-semialdehyde + Pyruvate <=> (2S,4S)-4-Hydroxy-2,3,4,5-tetrahydrodipicolinate + H2O (R10147, EC 4.3.3.7). Catalysed by 4-hydroxy-tetrahydrodipicolinate synthase: dapA (NHM04_04495).
4) (2S,4S)-4-Hydroxy-2,3,4,5-tetrahydrodipicolinate <=> 2,3,4,5-Tetrahydrodipicolinate. 2,3,4,5-Tetrahydrodipicolinate + NAD+ + H2O <=> (2S,4S)-4-Hydroxy-2,3,4,5-tetrahydrodipicolinate + NADH + H+ (R04198, EC 1.17.1.8). Catalysed by 4-hydroxy-tetrahydrodipicolinate reductase: dapB (NHM04_14700). Alternatively: 2,3,4,5-Tetrahydrodipicolinate + NADP+ + H2O <=> (2S,4S)-4-Hydroxy-2,3,4,5-tetrahydrodipicolinate + NADPH + H+ (R04199, EC 1.17.1.8). Catalysed by 4-hydroxy-tetrahydrodipicolinate reductase: dapB.
5) 2,3,4,5-Tetrahydrodipicolinate <=> N-Succinyl-2-L-amino-6-oxoheptanedioate. Succinyl-CoA + 2,3,4,5-Tetrahydrodipicolinate + H2O <=> CoA + N-Succinyl-2-L-amino-6-oxoheptanedioate (R04365, EC 2.3.1.117). Catalysed by 2,3,4,5-tetrahydropyridine-2,6-dicarboxylate N-succinyltransferase: dapD (NHM04_01465).
6) N-Succinyl-2-L-amino-6-oxoheptanedioate <=> N-Succinyl-LL-2,6-diaminoheptanedioate. N-Succinyl-LL-2,6-diaminoheptanedioate + 2-Oxoglutarate <=> N-Succinyl-2-L-amino-6-oxoheptanedioate + L-Glutamate (R04475, EC 2.6.1.17). Catalysed by acetylornithine/N-succinyldiaminopimelate aminotransferase: NHM04_04575; N-succinyldiaminopimelate aminotransferase: dapC (NHM04_01480).
7) N-Succinyl-LL-2,6-diaminoheptanedioate <=> LL-2,6-Diaminoheptanedioate. N-Succinyl-LL-2,6-diaminoheptanedioate + H2O <=> Succinate + LL-2,6-Diaminoheptanedioate (R02734, EC 3.5.1.18). Catalysed by succinyl-diaminopimelate desuccinylase: dapE (NHM04_04410).
8) LL-2,6-Diaminoheptanedioate <=> meso-2,6-Diaminoheptanedioate (R02735, EC 5.1.1.7). Catalysed by diaminopimelate epimerase: dapF (NHM04_12615).
9) meso-2,6-Diaminoheptanedioate <=> L-Lysine. meso-2,6-Diaminoheptanedioate <=> L-Lysine + CO2 (R00451, EC 4.1.1.20). Catalysed by diaminopimelate decarboxylase: lysA (NHM04_12620).

Glycolysis (Embden-Meyerhof pathway), glucose => pyruvate (module M00001, complete in this genome)
1) alpha-D-Glucose <=> alpha-D-Glucose 6-phosphate. ATP + alpha-D-Glucose <=> ADP + alpha-D-Glucose 6-phosphate (R01786, EC 2.7.1.2). Catalysed by glucokinase: glk (NHM04_16805).
2) alpha-D-Glucose 6-phosphate <=> D-Fructose 6-phosphate. Reaction R13199 (pgi), as in step 9 of module M00004.
3) D-Fructose 6-phosphate <=> D-Fructose 1,6-bisphosphate. ATP + D-Fructose 6-phosphate <=> ADP + D-Fructose 1,6-bisphosphate (R00756, EC 2.7.1.11). Catalysed by ATP-dependent phosphofructokinase / diphosphate-dependent phosphofructokinase: NHM04_00960.
4) D-Fructose 1,6-bisphosphate <=> Glycerone phosphate + D-Glyceraldehyde 3-phosphate (R01068, EC 4.1.2.13). Catalysed by fructose-bisphosphate aldolase, class II: fbaA (NHM04_04285); fructose-bisphosphate aldolase, class I: NHM04_00955, NHM04_01115.
5) Glycerone phosphate <=> D-Glyceraldehyde 3-phosphate. D-Glyceraldehyde 3-phosphate <=> Glycerone phosphate (R01015, EC 5.3.1.1). Catalysed by triosephosphate isomerase (TIM): tpiA (NHM04_14760), tpiA (NHM04_15835).
6) D-Glyceraldehyde 3-phosphate <=> 3-Phospho-D-glyceroyl phosphate. D-Glyceraldehyde 3-phosphate + Orthophosphate + NAD+ <=> 3-Phospho-D-glyceroyl phosphate + NADH + H+ (R01061, EC 1.2.1.12). Catalysed by glyceraldehyde 3-phosphate dehydrogenase (phosphorylating): gap (NHM04_01165).
7) 3-Phospho-D-glyceroyl phosphate <=> 3-Phospho-D-glycerate. Reaction R01512.
8) 3-Phospho-D-glycerate <=> 2-Phospho-D-glycerate. 2-Phospho-D-glycerate <=> 3-Phospho-D-glycerate (R01518, EC 5.4.2.11, 5.4.2.12). Catalysed by 2,3-bisphosphoglycerate-dependent phosphoglycerate mutase: NHM04_15730; 2,3-bisphosphoglycerate-independent phosphoglycerate mutase: gpmM (NHM04_09385).
9) 2-Phospho-D-glycerate <=> Phosphoenolpyruvate. 2-Phospho-D-glycerate <=> Phosphoenolpyruvate + H2O (R00658, EC 4.2.1.11). Catalysed by enolase 1/2/3: eno (NHM04_16870).
